Methionine Metabolism in Escherichia coli str. K-12 substr. MG1655
Subsystem of iML1515 (Training Subset) (meilerlab/ChemGIME), a genome-scale metabolic model of Escherichia coli str. K-12 substr. MG1655. It holds 14 reactions and 14 genes.
The model file names no subsystems; reactions are grouped by the subsystem or pathway that their identifiers have in BiGG, VMH, KEGG or MetaCyc, so a group may be only a fragment of its pathway.

reaction | equation | compartment | EC | gene rule | PMID
HSST: Homoserine O-succinyltransferase | Succinyl-CoA + L-Homoserine → O-Succinyl-L-homoserine + CoA | cytosol | 2.3.1.46 | metA | -
SHSL1: O-succinylhomoserine lyase (L-cysteine) | L-Cysteine + O-Succinyl-L-homoserine → L-Cystathionine + H+ + Succinate | cytosol | 2.5.1.48 | metB | -
CYSTL: Cystathionine b-lyase | L-Cystathionine + H2O → L-Homocysteine + Ammonium + Pyruvate | cytosol | 4.4.1.8 | metC or malY | -
HCYSMT: Homocysteine S-methyltransferase | S-Adenosyl-L-methionine + L-Homocysteine → S-Adenosyl-L-homocysteine + L-Methionine + H+ | cytosol | 2.1.1.10 | mmuM | -
AHCYSNS: S-adenosylhomocysteine nucleosidase | S-Adenosyl-L-homocysteine + H2O → S-Ribosyl-L-homocysteine + Adenine | cytosol | 3.2.2.9 | mtn | -
METAT: Methionine adenosyltransferase | ATP + H2O + L-Methionine → S-Adenosyl-L-methionine + Phosphate + Diphosphate | cytosol | 2.5.1.6 | metK | -
METOX1s: Methionine oxidation (spontaneous) | Hydrogen peroxide + L-Methionine → L-Methionine Sulfoxide + H2O | cytosol | - | none (spontaneous) | -
METNA: L-amino acid N-acyltransferase | Acetyl-CoA + L-Methionine ⇌ N-Acetylmethionine + CoA + H+ | cytosol | - | mnaT | -
HCYSMT2: Homocysteine Methyltransferase | S-Methyl-L-methionine + L-Homocysteine → H+ + 2 L-Methionine | cytosol | 2.1.1.10 | mmuM | -
METSOXR2: L-methionine-R-sulfoxide reductase | L-methionine-R-sulfoxide + Reduced thioredoxin → H2O + L-Methionine + Oxidized thioredoxin | cytosol | 1.8.4.14 | (trxC and msrB) or (trxA and msrB) or (msrC and trxA) or (msrC and trxC) | -
AI2K: Autoinducer-2 kinase | 4,5-dihydroxy-2,3-pentanedione + ATP → (4S)-4-hydroxy-5-phosphonooxypentane-2,3-dione + ADP + H+ | cytosol | - | lsrK | -
PAI2T: 3-hydroxy-2,4-pentadione 5-phosphate thiolase | 3-hydroxy-5-phosphonooxypentane-2,4-dione + CoA → Acetyl-CoA + Dihydroxyacetone phosphate | cytosol | - | lsrF | -
DHPTDCs2: 4,5-dihydroxy-2,3-pentanedione cyclization (spontaneous) | 4,5-dihydroxy-2,3-pentanedione → (2R,4S)-2-methyl-2,4-dihydroxydihydrofuran-3-one | cytosol | - | none (spontaneous) | -
MTHTHFSs: (2R,4S)-2-methyl-2,3,3,4-tetrahydroxytetrahydrofuran synthesis (spontaneous) | (2R,4S)-2-methyl-2,4-dihydroxydihydrofuran-3-one + H2O → (2R,4S)-2-methyl-2,3,3,4-tetrahydroxytetrahydrofuran | cytosol | - | none (spontaneous) | -

Genes: mmuM, metA, metK, mtn, metC, malY, metB, trxC, msrB, trxA, msrC, lsrK, mnaT, lsrF